Gut microbiome atlas model msp_0970: D-Alanine metabolism
Organism: Collinsella bouchesdurhonensis (metagenomic species pangenome msp_0970)
3 reactions.
The model file names no subsystems; reactions are grouped by the subsystem or pathway that their identifiers have in BiGG, VMH, KEGG or MetaCyc, so a group may be only a fragment of its pathway.

1. L-Alanine racemase, EC 5.1.1.1
   L-Alanine <=> D-Alanine  (cytosol)

2. D-AlanineD-Alanine ligase (ADP-forming), EC 6.3.2.4
   ATP + 2 D-Alanine => ADP + Phosphate + H+ + Ala-Ala  (cytosol)

3. D-Alanine:poly(ribitol phosphate) ligase (AMP-forming), EC 6.1.1.13
   ATP + D-Alanine + (Ribitol phosphate)n <=> PPi + AMP + O-D-Alanyl-poly(ribitol phosphate)  (cytosol)